Generated by homology with MetaCyc database (JunGeng/Microbiota-D3): glycolysis V (Pyrococcus)
Organism: Lactobacillus ultunensis DSM 16047
5 reactions and 5 genes.

1. fructose-bisphosphate aldolase;fructose-1,6-bisphosphate aldolase;D-fructose-1,6-bisphosphate D-glyceraldehyde-3-phosphate-lyase (glycerone-phosphate-forming);fructose bisphosphate aldolase;D-fructose 1,6-bisphosphate aldolase, EC 4.1.2.13
   beta-D-fructose 1,6-bisphosphate <-> glycerone phosphate + D-glyceraldehyde 3-phosphate  (system)
   Genes: WP_007126594.1
   Rhea 14732; KEGG R01068

2. triose phosphate isomerase;D-glyceraldehyde-3-phosphate aldose-ketose-isomerase;triosephosphate isomerase;triose-phosphate isomerase, EC 5.3.1.1
   D-glyceraldehyde 3-phosphate <-> glycerone phosphate  (system)
   Genes: WP_007125263.1
   Rhea 18588; KEGG R01015

3. enolase;phosphoglycerate enolase;phosphopyruvate hydratase, EC 4.2.1.11
   2-phospho-D-glycerate <-> phosphoenolpyruvate + H2O  (system)
   Genes: WP_007125467.1
   Rhea 10167; KEGG R00658

4. pyruvate kinase, EC 2.7.1.40
   ADP + phosphoenolpyruvate + H+ -> ATP + pyruvate  (system)
   Genes: WP_007125532.1
   Rhea 18157; KEGG R00200

5. phosphohexose isomerase;phosphoglucose isomerase;glucose-6-phosphate isomerase;Glucose-6-phosphate isomerase;glucose 6-phosphate isomerase, EC 5.3.1.9
   D-glucose-6-phosphate <-> beta-D-fructofuranose 6-phosphate  (system)
   Genes: WP_007125324.1
   Rhea 11819; KEGG R00771

Genes: WP_007126594.1, WP_007125467.1, WP_007125263.1, WP_007125324.1, WP_007125532.1